One subsystem of Caulobacter crescentus CB15 SEED model (ModelSEED/ProjectNotebooks), a genome-scale metabolic model of Caulobacter vibrioides CB15: 3 reactions and 4 genes.

1. 4-Hydroxy-2-oxoglutarate glyoxylate-lyase, EC 4.1.3.16
   4-Hydroxy-2-oxoglutarate ⇌ Pyruvate + Glyoxalate  (cytosol)
   Genes: peg.1486

2. L-Malate glyoxylate-lyase (CoA-acetylating), EC 2.3.3.9
   H2O + Acetyl-CoA + Glyoxalate → CoA + H+ + L-Malate  (cytosol)
   Genes: peg.1753

3. (3S)-3-Carboxy-3-hydroxypropanoyl-CoA glyoxylate-lyase, EC 4.1.3.24
   Malyl-CoA ⇌ Acetyl-CoA + Glyoxalate  (cytosol)
   Genes: peg.2973 or peg.3633

Genes: peg.1753, peg.1486, peg.2973, peg.3633

Subsystem: Glyoxylate bypass